# Aminobenzoate degradation - Mycobacterium canettii CIPT 140070010
KEGG pathway mcx00627
Organism: Mycobacterium canettii CIPT 140070010 (Prokaryotes > Bacteria > Actinomycetota > Mycobacterium)
The steps and any description are KEGG's general ones. This genome's genes are matched to them by orthology.
Class: Metabolism > Xenobiotics biodegradation and metabolism

[Reactions]
Benzoyl phosphate => Benzoate. Benzoyl phosphate + H2O <=> Benzoate + Orthophosphate (R01421, EC 3.6.1.7). Catalysed by acylphosphatase: acyP (BN42_40920).
Hydroxylaminobenzene => 2-Aminophenol. 2-Aminophenol <=> Hydroxylaminobenzene (R05383, EC 5.4.4.1). Catalysed by (hydroxyamino)benzene mutase: hab (BN42_41093).
Crotonoyl-CoA => (S)-3-Hydroxybutanoyl-CoA. (S)-3-Hydroxybutanoyl-CoA <=> Crotonoyl-CoA + H2O (R03026, EC 4.2.1.17). Catalysed by enoyl-CoA hydratase: echA (BN42_20918), echA (BN42_40438), echA (BN42_21395), echA (BN42_41044).
Thiobenzamide => Thiobenzamide S-oxide. Thiobenzamide + Oxygen + NADPH + H+ <=> Thiobenzamide S-oxide + NADP+ + H2O (R07836, EC 1.14.13.-). Catalysed by monooxygenase: ethA (BN42_90387), BN42_41100.
Thiobenzamide S-oxide => Thiobenzamide S,S-dioxide. Thiobenzamide S-oxide + NADPH + H+ + Oxygen <=> Thiobenzamide S,S-dioxide + NADP+ + H2O (R07837, EC 1.14.13.-). Catalysed by monooxygenase: ethA, BN42_41100.
Benzamide => Benzoate. Benzamide + H2O <=> Benzoate + Ammonia (R05590, EC 3.5.1.4). Catalysed by amidase: amiC (BN42_40883), amiD (BN42_50035), amiA (BN42_40296), amiB (BN42_21137), BN42_41219.
